Valine, leucine and isoleucine biosynthesis in Ruminococcus champanellensis 18P13 = JCM 17042
Subsystem of 213810.4 (emmamglass/ProbioticsAndWomensHealth), a genome-scale metabolic model of Ruminococcus champanellensis 18P13 = JCM 17042. It holds 3 reactions and 7 genes.
The model file names no subsystems; reactions are grouped by the subsystem or pathway that their identifiers have in BiGG, VMH, KEGG or MetaCyc, so a group may be only a fragment of its pathway.
Gene identifiers with a prefix, such as rto:RTO_21930, appear to be sequence matches in KEGG and can belong to other species.

reaction | equation | compartment | EC | gene rule | PMID
2-Isopropylmalate Synthase | 3-Methyl-2-oxobutanoate + H2O + Acetyl-CoA → 2-Isopropylmalate + CoA + H+ | cytosol | 2.3.3.13, 4.1.3.12 | rto:RTO_21930 or rch:RUM_20680 or bhu:bhn_I2110 or bpb:bpr_I2255 | -
Acetolactate Synthase | Pyruvate + H+ + 2-Oxobutyrate ⇌ CO2 + 2-Aceto-2-hydroxybutanoate | cytosol | 2.2.1.6 | rch:RUM_03510 or tmz:Tmz1t_2774 or rch:RUM_03500 | -
(S)-2-acetolactate pyruvate-lyase (carboxylating) | 2 Pyruvate + H+ → CO2 + (2S)-2-hydroxy-2-methyl-3-oxobutanoate | cytosol | 2.2.1.6, 4.1.3.18 | rch:RUM_03510 or tmz:Tmz1t_2774 or rch:RUM_03500 | -

Genes: rto:RTO_21930, rch:RUM_20680, bhu:bhn_I2110, bpb:bpr_I2255, rch:RUM_03510, tmz:Tmz1t_2774, rch:RUM_03500